Path2Models BMID000000140391: Reactions with no subsystem (part 4 of 4)
Organism: Hippea maritima (strain ATCC 700847 / DSM 10411 / MH2)
585 reactions and 292 genes.

- protein polypeptide chain ⇌ a peptide in the intracellular. MNXR61742_i (EC 3.4.11.15, 3.4.11.20, 3.4.11.21, 3.4.11.3, 3.4.11.6, 3.4.18.1, 3.4.21.-, 3.4.21.1, 3.4.21.10, 3.4.21.100, 3.4.21.102, 3.4.21.103, 3.4.21.106, 3.4.21.107, 3.4.21.108, 3.4.21.109, 3.4.21.112, 3.4.21.117, 3.4.21.118, 3.4.21.12, 3.4.21.19, 3.4.21.2, 3.4.21.20, 3.4.21.25, 3.4.21.26, 3.4.21.3, 3.4.21.34, 3.4.21.35, 3.4.21.36, 3.4.21.37, 3.4.21.39, 3.4.21.4, 3.4.21.48, 3.4.21.49, 3.4.21.50, 3.4.21.53, 3.4.21.57, 3.4.21.59, 3.4.21.61, 3.4.21.62, 3.4.21.63, 3.4.21.64, 3.4.21.65, 3.4.21.66, 3.4.21.67, 3.4.21.70, 3.4.21.71, 3.4.21.76, 3.4.21.78, 3.4.21.79, 3.4.21.80, 3.4.21.81, 3.4.21.82, 3.4.21.90, 3.4.21.91, 3.4.21.92, 3.4.21.93, 3.4.21.94, 3.4.21.96, 3.4.21.97, 3.4.21.99, 3.4.22.1, 3.4.22.10, 3.4.22.15, 3.4.22.16, 3.4.22.2, 3.4.22.25, 3.4.22.27, 3.4.22.3, 3.4.22.30, 3.4.22.31, 3.4.22.32, 3.4.22.33, 3.4.22.34, 3.4.22.35, 3.4.22.37, 3.4.22.38, 3.4.22.39, 3.4.22.41, 3.4.22.42, 3.4.22.43, 3.4.22.44, 3.4.22.46, 3.4.22.47, 3.4.22.48, 3.4.22.50, 3.4.22.51, 3.4.22.52, 3.4.22.6, 3.4.22.67, 3.4.22.7, 3.4.22.8, 3.4.23.1, 3.4.23.12, 3.4.23.16, 3.4.23.18, 3.4.23.19, 3.4.23.2, 3.4.23.20, 3.4.23.21, 3.4.23.22, 3.4.23.23, 3.4.23.24, 3.4.23.25, 3.4.23.26, 3.4.23.28, 3.4.23.29, 3.4.23.3, 3.4.23.30, 3.4.23.31, 3.4.23.32, 3.4.23.34, 3.4.23.40, 3.4.23.41, 3.4.23.42, 3.4.23.44, 3.4.23.47, 3.4.23.49, 3.4.23.5, 3.4.24.1, 3.4.24.11, 3.4.24.12, 3.4.24.15, 3.4.24.17, 3.4.24.18, 3.4.24.20, 3.4.24.21, 3.4.24.22, 3.4.24.23, 3.4.24.24, 3.4.24.25, 3.4.24.26, 3.4.24.27, 3.4.24.28, 3.4.24.29, 3.4.24.30, 3.4.24.31, 3.4.24.33, 3.4.24.34, 3.4.24.35, 3.4.24.36, 3.4.24.37, 3.4.24.38, 3.4.24.39, 3.4.24.40, 3.4.24.41, 3.4.24.42, 3.4.24.43, 3.4.24.44, 3.4.24.45, 3.4.24.46, 3.4.24.47, 3.4.24.48, 3.4.24.49, 3.4.24.50, 3.4.24.51, 3.4.24.52, 3.4.24.53, 3.4.24.54, 3.4.24.6, 3.4.24.60, 3.4.24.61, 3.4.24.62, 3.4.24.63, 3.4.24.65, 3.4.24.66, 3.4.24.67, 3.4.24.69, 3.4.24.72, 3.4.24.73, 3.4.24.74, 3.4.24.78, 3.4.24.81, 3.4.24.83, 3.4.24.85, 3.4.25.1, 5.3.4.1), encoded by MetaCyc_GHVE_586_MONOMER or MetaCyc_GHVE_1470_MONOMER or MetaCyc_GHVE_476_MONOMER or MetaCyc_GHVE_827_MONOMER or MetaCyc_GHVE_1331_MONOMER.
- H2O + a O-sialoglycoprotein ⇌ a peptide in the intracellular. MNXR61809_i (EC 3.4.24.57), encoded by MetaCyc_GHVE_18_MONOMER.
- H2O + a peptide ⇌ an L-amino acid + a peptide in the intracellular. MNXR61739_i (EC 3.4.11.1, 3.4.11.14, 3.4.11.16, 3.4.11.9, 3.4.16.5, 3.4.17.1, 3.4.17.18, 3.4.17.19), encoded by MetaCyc_GHVE_1300_MONOMER.
- H2O + a peptide with a leader sequence ⇌ a leader sequence + a peptide in the intracellular. MNXR61786_i (EC 3.4.21.89), encoded by MetaCyc_GHVE_962_MONOMER.
- H2O + protein polypeptide chain ⇌ a peptide in the intracellular. MNXR61807_i (EC 3.4.24.-, 3.4.24.55, 3.4.24.76, 3.4.24.77), encoded by MetaCyc_GHVE_1470_MONOMER.
- oligopeptide ⇌ a peptide in the intracellular. MNXR61783_i (EC 3.4.21.83, 3.4.24.16, 3.4.24.70), encoded by MetaCyc_GHVE_1470_MONOMER.
- thioredoxin ⇌ thioredoxin disulfide + 2 e(-) in the intracellular. MNXR64198_i, no gene assigned.
- CoA + 2-methylacetoacetyl-CoA(4-) ⇌ acetyl-CoA(4-) + propanoyl-CoA in the intracellular. MNXR62028_i (EC 2.3.1.9), encoded by MetaCyc_GHVE_1466_MONOMER.
- CoA + acetoacetyl-CoA ⇌ 2 acetyl-CoA(4-) in the intracellular. MNXR61851_i (EC 2.3.1.9), encoded by MetaCyc_GHVE_1466_MONOMER.
- CoA + 3-oxo-5,6-dehydrosuberyl-CoA ⇌ acetyl-CoA(4-) + 2,3-dehydroadipyl-CoA in the intracellular. MNXR63950_i (EC 2.3.1.16, 2.3.1.n11), encoded by MetaCyc_GHVE_1466_MONOMER.
- H2O + 2,3-dehydroadipyl-CoA ⇌ 3-hydroxyadipyl-CoA in the intracellular. MNXR63951_i (EC 4.2.1.17), encoded by MetaCyc_GHVE_722_MONOMER or MetaCyc_GHVE_833_MONOMER or MetaCyc_GHVE_508_MONOMER or MetaCyc_GHVE_1467_MONOMER.
- CoA + 3-oxoadipyl-CoA(5-) ⇌ acetyl-CoA(4-) + succinyl-CoA in the intracellular. MNXR63213_i (EC 2.3.1.174), encoded by MetaCyc_GHVE_1466_MONOMER.
- (R)-methylmalonyl-CoA ⇌ succinyl-CoA in the intracellular. MNXR62033_i (EC 5.4.99.2), encoded by MetaCyc_GHVE_1092_MONOMER.
- ADP + phosphate + succinyl-CoA ⇌ CoA + succinate(2-) + ATP in the intracellular. MNXR64187_i (EC 6.2.1.5), encoded by MetaCyc_GHVE_1464_MONOMER or MetaCyc_GHVE_1465_MONOMER.
- acetoacetate + succinyl-CoA ⇌ succinate(2-) + acetoacetyl-CoA in the intracellular. MNXR64155_i (EC 2.8.3.5), encoded by MetaCyc_GHVE_1608_MONOMER.
- acetoacetate + butanoyl-CoA ⇌ butyrate + acetoacetyl-CoA in the intracellular. MNXR61623_i (EC 2.8.3.9), encoded by MetaCyc_GHVE_1608_MONOMER.
- L-glutamate + N-acetylglutaminylglutamine amide ⇌ L-glutamine zwitterion + N-acetylglutaminylglutamine in the intracellular. MNXR63001_i, encoded by MetaCyc_GHVE_1543_MONOMER.
- H(+) + a tRNA containing 5-methyluridine54 + (6S)-5,6,7,8-tetrahydrofolate + FAD ⇌ (6R)-5,10-methylenetetrahydrofolate + FADH2 + a tRNA uridine54 in the intracellular. MNXR61490_i (EC 2.1.1.74), encoded by MetaCyc_GHVE_837_MONOMER.
- H2O + a trans-2-enoyl-CoA ⇌ a (3R)-3-hydroxyacyl-CoA in the intracellular. MNXR22911_i (EC 4.2.1.119), encoded by MetaCyc_GHVE_722_MONOMER or MetaCyc_GHVE_833_MONOMER.
- a cis-2-enoyl-CoA + H2O ⇌ a (3R)-3-hydroxyacyl-CoA in the intracellular. MNXR22956_i (EC 4.2.1.17), encoded by MetaCyc_GHVE_722_MONOMER or MetaCyc_GHVE_833_MONOMER or MetaCyc_GHVE_508_MONOMER or MetaCyc_GHVE_1467_MONOMER.
- 2 a biotinylated [BCCP monomer] ⇌ a biotinylated [BCCP dimer] in the intracellular. MNXR22800_i, no gene assigned.
- fluoroacetaldehyde + glycerone phosphate ⇌ 5-fluoro-5-deoxy-d-ribulose-1-phosphate in the intracellular. MNXR21689_i, no gene assigned.
- 5-fluoro-5-deoxy-D-ribose-1-phosphate ⇌ 5-fluoro-5-deoxy-d-ribulose-1-phosphate in the intracellular. MNXR21688_i (EC 5.3.1.-), encoded by MetaCyc_GHVE_832_MONOMER.
- (5-hydroxyindol-3-yl)acetaldehyde + L-cysteine zwitterion ⇌ 5-hydroxyindole thiazolidine carboxylate + H2O in the intracellular. MNXR21031_i, no gene assigned.
- (2S)-2-isopropylmalate(2-) ⇌ (2R,3S)-3-isopropylmalate(2-) in the intracellular. 3-isopropylmalate dehydratase (EC 4.2.1.33), encoded by Hipma_0450 or Hipma_0451 or MetaCyc_GHVE_468_MONOMER.
- an AP(apurinic or apyrimidinic) site created by glycosylic bond cleavage ⇌ AP site removed from DNA in the intracellular. MNXR19648_i (EC 3.1.21.2), encoded by MetaCyc_GHVE_914_MONOMER.
- a purine 2'-deoxyribonucleoside: + phosphate ⇌ purine nucleobase + 2-deoxy-alpha-D-ribose 1-phosphate(2-) in the intracellular. RXN-14029, encoded by MetaCyc_GHVE_1155_MONOMER.
- purine ribonucleoside + phosphate ⇌ alpha-D-ribose 1-phosphate(2-) + purine nucleobase in the intracellular. MNXR37237_i (EC 2.4.2.1), encoded by MetaCyc_GHVE_1155_MONOMER.
- purine ribonucleoside + arsenate(2-) ⇌ ribose-1-arsenate + purine nucleobase in the intracellular. MNXR37677_i (EC 2.4.2.1), encoded by MetaCyc_GHVE_1155_MONOMER.
- H2O + uridine ⇌ uracil + aldehydo-D-ribose in the intracellular. MNXR6175_i (EC 3.2.2.3), no gene assigned.
- H2O + cytidine ⇌ aldehydo-D-ribose + cytosine in the intracellular. MNXR5507_i (EC 3.2.2.-), no gene assigned.
- beta-D-ribose ⇌ aldehydo-D-ribose in the intracellular. MNXR24255_i, no gene assigned.
- a cis-Δ3-decenoyl-[acp] ⇌ a trans-Δ2-decenoyl-[acp] in the intracellular. MNXR20037_i (EC 5.3.3.14), no gene assigned.
- 5'-chloro-5'-deoxyadenosine + phosphate ⇌ 5-chloro-5-deoxyribose 1-phosphate + adenine in the intracellular. MNXR21667_i (EC 2.4.2.1), encoded by MetaCyc_GHVE_1155_MONOMER.
- 5'-deoxy-5'-fluoroadenosine + phosphate ⇌ 5-fluoro-5-deoxy-D-ribose-1-phosphate + adenine in the intracellular. MNXR21687_i (EC 2.4.2.1), encoded by MetaCyc_GHVE_1155_MONOMER.
- H(+) + CoA + 3-hydroxy-2-isobutyrate ⇌ 3-hydroxy-2-methylpropanoyl-CoA(4-) + H2O in the intracellular. 3-Hydroxy-2-methylpropanoyl-CoA hydrolase (EC 3.1.2.4), encoded by MetaCyc_GHVE_1467_MONOMER.
- H2O + methylacrylyl-CoA ⇌ 3-hydroxy-2-methylpropanoyl-CoA(4-) in the intracellular. MNXR62029_i (EC 4.2.1.17), encoded by MetaCyc_GHVE_722_MONOMER or MetaCyc_GHVE_833_MONOMER or MetaCyc_GHVE_508_MONOMER or MetaCyc_GHVE_1467_MONOMER.
- H2O + Asn-tRNA(Asn) ⇌ 2 H(+) + L-asparagine zwitterion + tRNA(Asn) in the intracellular. MNXR62606_i (EC 3.1.1.29), encoded by MetaCyc_GHVE_1148_MONOMER.
- H2O + N-substituted aminoacyl-tRNA ⇌ an N-substituted amino acid + polynucleotide in the intracellular. MNXR61873_i (EC 3.1.1.29), encoded by MetaCyc_GHVE_1148_MONOMER.
- a peptidoglycan polymer ⇌ a peptidoglycan polymer with GlcNAc end + a peptidoglycan polymer with 1,6-anhydromuropeptide end in the intracellular. MNXR24217_i (EC 3.2.1.-), encoded by MetaCyc_GHVE_1093_MONOMER.
- (S)-methylmalonyl-CoA ⇌ (R)-methylmalonyl-CoA in the intracellular. MNXR62032_i (EC 5.1.99.1), encoded by MetaCyc_GHVE_1089_MONOMER.
- sn-glycerol 1-phosphate(2-) + a diacylglycerol prolipoprotein ⇌ a prolipoprotein + sn-glycerol 3-phosphate(2-) in the intracellular. MNXR63856_i, encoded by MetaCyc_GHVE_1003_MONOMER.
- hexadecanedioyl-CoA: C37H60N7O19P3S + sn-glycerol 3-phosphate(2-) ⇌ CoA + 1-C16:0-DCA-2-LPA: C19H35O9P in the intracellular. RXN-13805, encoded by MetaCyc_GHVE_1011_MONOMER.
- H2O + nigerose ⇌ 2 alpha-D-glucose in the intracellular. MNXR14470_i (EC 3.2.1.-, 3.2.1.20, 3.2.1.3), encoded by MetaCyc_GHVE_991_MONOMER.
- H2O + alpha-maltotriose ⇌ beta-maltose + alpha-D-glucose in the intracellular. MNXR39720_i (EC 3.2.1.20), no gene assigned.
- beta-D-glucose + alpha-maltotetraose ⇌ alpha-maltotriose + beta-maltose in the intracellular. MNXR39730_i (EC 2.4.1.25), encoded by MetaCyc_GHVE_990_MONOMER.
- linear maltodextrin + alpha-D-glucose ⇌ linear maltodextrin + beta-maltose in the intracellular. MNXR62566_i (EC 2.4.1.25), encoded by MetaCyc_GHVE_990_MONOMER.
- linear maltodextrin + phosphate ⇌ linear maltodextrin + alpha-D-glucose 1-phosphate(2-) in the intracellular. 1,4-alpha-D-Glucan:orthophosphate alpha-D-glucosyltransferase (EC 2.4.1.1), encoded by MetaCyc_GHVE_984_MONOMER.
- beta-D-glucose 1-phosphate(2-) ⇌ alpha-D-glucose 1-phosphate(2-) in the intracellular. MNXR37313_i, no gene assigned.
- limit dextrin + alpha-D-glucose 1-phosphate(2-) ⇌ glycogen + phosphate in the intracellular. MNXR61973_i (EC 2.4.1.1), encoded by MetaCyc_GHVE_984_MONOMER.
- alpha-D-glucose ⇌ glycogen in the intracellular. MNXR61970_i (EC 2.4.1.18), encoded by MetaCyc_GHVE_985_MONOMER.
- glycogen ⇌ a glucosylated glycogenin in the intracellular. MNXR22897_i (EC 2.4.1.18), no gene assigned.
- alpha-maltotetraose + alpha-D-glucose 1-phosphate(2-) ⇌ glycogen + phosphate in the intracellular. MNXR37145_i (EC 2.4.1.1), encoded by MetaCyc_GHVE_984_MONOMER.
- a long-linear glucan + phosphate ⇌ a long-linear glucan + alpha-D-glucose 1-phosphate(2-) in the intracellular. MNXR37629_i (EC 2.4.1.1), encoded by MetaCyc_GHVE_984_MONOMER.
- a long-linear glucan + alpha-D-glucose ⇌ a short glucan in the intracellular. MNXR22483_i (EC 2.4.1.25), encoded by MetaCyc_GHVE_990_MONOMER.
- a linear malto-oligosaccharide + phosphate ⇌ a linear malto-oligosaccharide + alpha-D-glucose 1-phosphate(2-) in the intracellular. MNXR37560_i (EC 2.4.1.1), encoded by MetaCyc_GHVE_984_MONOMER.
- alpha-D-glucose 1-phosphate(2-) ⇌ a debranched limit dextrin + phosphate in the intracellular. MNXR37839_i (EC 2.4.1.1), encoded by MetaCyc_GHVE_984_MONOMER.
- beta-D-glucose + a debranched limit dextrin ⇌ a limit dextrin with short branches + H2O in the intracellular. MNXR19762_i (EC 3.2.1.33), no gene assigned.
- limit dextrin ⇌ a limit dextrin with short branches in the intracellular. MNXR63669_i (EC 2.4.1.25), encoded by MetaCyc_GHVE_990_MONOMER.
- H2O + limit dextrin ⇌ alpha-maltotetraose + a debranched limit dextrin in the intracellular. MNXR63884_i (EC 3.2.1.33), encoded by MetaCyc_GHVE_985_MONOMER.
- alpha-maltotriose + alpha-D-glucose 1-phosphate(2-) ⇌ alpha-maltotetraose + phosphate in the intracellular. MNXR39737_i (EC 2.4.1.1), encoded by MetaCyc_GHVE_984_MONOMER.
- phosphate + alpha-D-glucose ⇌ alpha-D-glucose 1-phosphate(2-) + alpha-D-glucose in the intracellular. MNXR63885_i (EC 2.4.1.1), encoded by MetaCyc_GHVE_984_MONOMER.
- ADP + alpha-D-glucose ⇌ ADP-D-glucose + alpha-D-glucose in the intracellular. MNXR61972_i (EC 2.4.1.21), encoded by MetaCyc_GHVE_986_MONOMER or MetaCyc_GHVE_988_MONOMER.
- alpha-D-glucose ⇌ starch in the intracellular. MNXR63373_i (EC 2.4.1.18), encoded by MetaCyc_GHVE_985_MONOMER.
- alpha-maltotriose + glucan ⇌ D-glucopyranose + glucan in the intracellular. MNXR62592_i (EC 2.4.1.25), encoded by MetaCyc_GHVE_990_MONOMER.
- sedoheptulose 7-phosphate(2-) ⇌ D-glycero-D-manno-heptose 7-phosphate in the intracellular. D-glycero-beta-D-manno-heptose-7-phosphate aldose-ketose-isomerase (EC 5.3.1.28), encoded by MetaCyc_GHVE_1533_MONOMER or MetaCyc_GHVE_1749_MONOMER.
- H(+) + D-glycero-beta-D-manno-heptose 1,7-bisphosphate + ADP ⇌ D-glycero-D-manno-heptose 7-phosphate + ATP in the intracellular. MNXR58824_i (EC 2.7.1.167), encoded by MetaCyc_GHVE_1551_MONOMER.
- cellodextrin ⇌ cellulose + H2O in the intracellular. MNXR49662_i (EC 3.2.1.4), encoded by MetaCyc_GHVE_991_MONOMER.
- (6S)-5,6,7,8-tetrahydrofolate + N-formylmethionyl-tRNA(fMet) ⇌ 10-formyltetrahydrofolate(2-) + L-methionyl-tRNA(fMet) in the intracellular. MNXR62026_i (EC 2.1.2.9), encoded by MetaCyc_GHVE_635_MONOMER.
- peptidylproline (ω = 180) ⇌ peptidylproline (ω = 0) in the intracellular. MNXR49336_i (EC 5.2.1.8), encoded by MetaCyc_GHVE_804_MONOMER or MetaCyc_GHVE_982_MONOMER.
- H2O + myo-inositol monophosphate ⇌ myo-inositol + phosphate in the intracellular. MNXR37344_i (EC 3.1.3.25), encoded by MetaCyc_GHVE_1073_MONOMER.
- H2O + 1D-myo-inositol 6-phosphate(2-) ⇌ myo-inositol + phosphate in the intracellular. MNXR58022_i (EC 3.1.3.25), no gene assigned.
- myo-inositol + phosphate ⇌ 1D-myo-inositol (5)-monophosphate + H2O in the intracellular. MNXR62244_i (EC 3.1.3.25), no gene assigned.
- H2O + 1D-myo-inositol (2) monophosphate ⇌ myo-inositol + phosphate in the intracellular. MNXR63326_i, no gene assigned.
- a DNA segment ⇌ a DNA segment in reverse orientation in the intracellular. MNXR24194_i (EC 5.99.1.-), encoded by MetaCyc_GHVE_856_MONOMER.
- ADP + phosphate + 4-(2'-carboxyphenyl)-4-oxobutyryl-CoA ⇌ CoA + 2-succinatobenzoate + ATP in the intracellular. MNXR37688_i (EC 6.2.1.26), encoded by MetaCyc_GHVE_390_MONOMER or MetaCyc_GHVE_1706_MONOMER.
- H(+) + ADP + lipid A-core ⇌ ADP-L-glycero-beta-D-manno-heptose + galactosyl-(glucosyl)3-(heptosyl)3-Kdo2-lipid A-bisphosphate in the intracellular. MNXR37961_i (EC 2.4.-.-), no gene assigned.
- H(+) + UDP + galactosyl-(glucosyl)3-(heptosyl)3-Kdo2-lipid A-bisphosphate ⇌ UDP-D-glucose(2-) + galactosyl-(glucosyl)2-(heptosyl)3-Kdo2-lipid A-bisphosphate in the intracellular. MNXR63881_i (EC 2.4.1.58), no gene assigned.
- H(+) + UDP + galactosyl-(glucosyl)2-(heptosyl)3-Kdo2-lipid A-bisphosphate ⇌ UDP-D-glucose(2-) + galactosyl-glucosyl-(heptosyl)3-Kdo2-lipid A-bisphosphate in the intracellular. MNXR63880_i (EC 2.4.1.73), no gene assigned.
- H(+) + UDP + galactosyl-glucosyl-(heptosyl)3-Kdo2-lipid A-bisphosphate ⇌ UDP-alpha-D-galactose + glucosyl-(heptosyl)3-Kdo2-lipid A-bisphosphate in the intracellular. MNXR63879_i (EC 2.4.1.44), no gene assigned.
- H(+) + ADP + glucosyl-(heptosyl)3-Kdo2-lipid A-bisphosphate ⇌ ATP + glucosyl-(heptosyl)3-Kdo2-lipid A-phosphate in the intracellular. MNXR37957_i (EC 2.7.1.-), no gene assigned.
- H(+) + ADP + glucosyl-(heptosyl)3-Kdo2-lipid A-phosphate ⇌ ADP-L-glycero-beta-D-manno-heptose + glucosyl-(heptosyl)2-Kdo2-lipid A-phosphate in the intracellular. MNXR37956_i (EC 2.4.-.-), encoded by MetaCyc_GHVE_809_MONOMER.
- H(+) + ADP + glucosyl-(heptosyl)2-Kdo2-lipid A-phosphate ⇌ ATP + glucosyl-(heptosyl)2-Kdo2-lipid A in the intracellular. MNXR37955_i (EC 2.7.1.-), no gene assigned.
- H(+) + UDP + glucosyl-(heptosyl)2-Kdo2-lipid A ⇌ UDP-D-glucose(2-) + (heptosyl)2-Kdo2-lipid A in the intracellular. MNXR63878_i (EC 2.4.1.-), no gene assigned.
- H(+) + ADP + (heptosyl)2-Kdo2-lipid A ⇌ ADP-L-glycero-beta-D-manno-heptose + heptosyl-Kdo2-lipid A in the intracellular. MNXR37951_i (EC 2.-.-.-), encoded by MetaCyc_GHVE_809_MONOMER.
- 2 H(+) + ADP-L-glycero-beta-D-manno-heptose + Kdo2-lipid A(6-) ⇌ ADP + heptosyl-Kdo2-lipid A in the intracellular. MNXR37953_i (EC 2.4.-.-), encoded by MetaCyc_GHVE_809_MONOMER.
- D-arabinose 5-phosphate ⇌ D-ribulose 5-phosphate(2-) in the intracellular. D-arabinose-5-phosphate aldose-ketose-isomerase (EC 5.3.1.13), encoded by MetaCyc_GHVE_541_MONOMER.
- H(+) + guanosine 3',5'-bis(diphosphate) + AMP ⇌ ATP + GDP(2-) in the intracellular. MNXR55552_i (EC 2.7.6.5), encoded by MetaCyc_GHVE_488_MONOMER.
- H2O + dGDP + an oxidized NrdH glutaredoxin-like protein ⇌ GDP(2-) + a reduced NrdH glutaredoxin-like protein in the intracellular. MNXR63988_i (EC 1.17.4.-), no gene assigned.
- UDP + a reduced NrdH glutaredoxin-like protein ⇌ H2O + dUDP + an oxidized NrdH glutaredoxin-like protein in the intracellular. MNXR63986_i (EC 1.17.4.-), no gene assigned.
- CDP + an oxidized NrdH glutaredoxin-like protein ⇌ H2O + dCDP + a reduced NrdH glutaredoxin-like protein in the intracellular. MNXR62119_i (EC 1.17.4.-), no gene assigned.
- H2O + dADP + an oxidized NrdH glutaredoxin-like protein ⇌ ADP + a reduced NrdH glutaredoxin-like protein in the intracellular. MNXR63987_i (EC 1.17.4.-), no gene assigned.
- double-stranded DNA ⇌ a 5'-phosphooligonucleotide in the intracellular. MNXR63859_i (EC 3.1.11.5), encoded by MetaCyc_GHVE_683_MONOMER.
- ATP + cob(I)yrinate a,c-diamide ⇌ adenosylcob(III)yrinate a,c-diamide + triphosphate(4-) in the intracellular. MNXR62102_i (EC 2.5.1.17), encoded by MetaCyc_GHVE_518_MONOMER.
- single-stranded DNA ⇌ a short RNA Segment in the intracellular. MNXR63873_i (EC 2.7.7.-), encoded by MetaCyc_GHVE_515_MONOMER.
- H2O + a protein-L-tyrosine phosphate ⇌ a [protein]-L-tyrosine + phosphate in the intracellular. MNXR20666_i (EC 3.1.3.48), encoded by MetaCyc_GHVE_191_MONOMER or MetaCyc_GHVE_501_MONOMER.
- H2O + 3-trans,5-cis-tetradecadienoyl-CoA ⇌ H(+) + CoA + 3-trans,5-cis-tetradecadienoate in the intracellular. MNXR63918_i (EC 3.1.2.-), no gene assigned.
- 3-trans,5-cis-tetradecadienoyl-CoA ⇌ 2-trans,5-cis-tetradecadienoyl-CoA in the intracellular. MNXR63919_i, no gene assigned.
- H2O + 2-trans,5-cis-tetradecadienoyl-CoA ⇌ 3-hydroxy-5-cis-tetradecenoyl-CoA in the intracellular. MNXR24269_i, encoded by MetaCyc_GHVE_722_MONOMER or MetaCyc_GHVE_833_MONOMER.
- DNA combined with exogenous DNA to form a recombinational junction ⇌ resolution of recombinational junction formation of two intact strands in the intracellular. MNXR19655_i (EC 3.1.22.4), encoded by MetaCyc_GHVE_28_MONOMER or MetaCyc_GHVE_374_MONOMER.
- 4 H2O + 2 a peptidoglycan dimer (mycobacteria) ⇌ H(+) + a peptidoglycan with D,D cross-links (mycobacteria) + 4 D-alanine zwitterion + ω, mono-trans,octa-cis-decaprenyl diphosphate in the intracellular. MNXR21182_i, encoded by MetaCyc_GHVE_1055_MONOMER.
- H(+) + ω, mono-trans,octa-cis-decaprenyl diphosphate + a peptidoglycan dimer (mycobacteria) ⇌ 2 N-acetylglucosamine--N-acetylmuramyl-(pentapeptide) pyrophosphoryl-decaprenol in the intracellular. MNXR21372_i (EC 2.4.1.-), encoded by MetaCyc_GHVE_1055_MONOMER.
- H(+) + N-acetylglucosamine--N-acetylmuramyl-(pentapeptide) pyrophosphoryl-decaprenol + UDP ⇌ N-acetylmuramoyl-pentapeptide-diphospho-decaprenol + UDP-N-acetyl-alpha-D-glucosamine(2-) in the intracellular. MNXR62270_i (EC 2.4.1.227), encoded by MetaCyc_GHVE_1036_MONOMER.
- UDP-N-acetylmuramoyl-L-alanyl-D-glutamyl-6-carboxy-L-lysyl-D-alanyl-D-alanine + trans,octacis-decaprenyl phosphate ⇌ N-acetylmuramoyl-pentapeptide-diphospho-decaprenol + UMP(2-) in the intracellular. MNXR62269_i (EC 2.7.8.-), encoded by MetaCyc_GHVE_1579_MONOMER.
- ditrans,octacis-undecaprenyl phosphate + UDP-N-acetylmuramoyl-L-alanyl-γ-D-glutamyl-L-lysyl-D-alanine ⇌ N-acetylmuramoyl-L-alanyl-γ-D-glutamyl-L-lysyl- D-alanyl-diphosphoundecaprenol + UMP(2-) in the intracellular. MNXR37391_i (EC 2.7.8.13), encoded by MetaCyc_GHVE_1579_MONOMER.
- H(+) + N-acetylmuramoyl-L-alanyl-D-glutamyl-L-lysyl-D-alanine-diphosphoundecaprenyl-N-acetylglucosamine + UDP ⇌ N-acetylmuramoyl-L-alanyl-γ-D-glutamyl-L-lysyl- D-alanyl-diphosphoundecaprenol + UDP-N-acetyl-alpha-D-glucosamine(2-) in the intracellular. MNXR62354_i (EC 2.4.1.227), encoded by MetaCyc_GHVE_1036_MONOMER.
- UDP-N-acetylmuramoyl-L-alanyl-gamma-D-glutamyl-L-lysyl-D-alanyl-D-alanine(3-) + ditrans,octacis-undecaprenyl phosphate ⇌ undecaprenyldiphosphonato-N-acetylmuramoyl-L-alanyl-D-gamma-glutamyl-L-lysyl-D-alanyl-D-alanine + UMP(2-) in the intracellular. MNXR36198_i (EC 2.7.8.13), encoded by MetaCyc_GHVE_1579_MONOMER.
- 4 H2O + 2 a peptidoglycan dimer (mycobacteria) ⇌ H(+) + a peptidoglycan with L,D cross-links (mycobacteria) + 4 D-alanine zwitterion + ω, mono-trans,octa-cis-decaprenyl diphosphate in the intracellular. MNXR21181_i, no gene assigned.
- a peptidoglycan dimer (meso-diaminopimelate containing) + 2 H2O ⇌ a peptidoglycan with D,D cross-links (meso-diaminopimelate containing) + 2 D-alanine zwitterion + Undecaprenyl diphosphate in the intracellular. MNXR62348_i (EC 3.4.16.4), encoded by MetaCyc_GHVE_1062_MONOMER.
- undecaprenyldiphosphonato-N-acetyl-(N-acetylglucosaminyl)muramoyl-L-alanyl-gamma-D-glutamyl-L-lysyl-D-alanyl-D-alanine + peptidoglycan ⇌ peptidoglycan + Undecaprenyl diphosphate in the intracellular. MNXR61525_i (EC 2.4.1.129), encoded by MetaCyc_GHVE_492_MONOMER or MetaCyc_GHVE_1062_MONOMER.
- H(+) + a peptidoglycan dimer (tetrapeptide) + Undecaprenyl diphosphate ⇌ 2 N-acetylmuramoyl-L-alanyl-D-isoglutaminyl-N-(β-D-asparaginyl)-L-lysyl-D-alanine-diphosphoundecaprenyl-N-acetylglucosamine in the intracellular. MNXR62355_i (EC 2.4.1.129), encoded by MetaCyc_GHVE_492_MONOMER or MetaCyc_GHVE_1062_MONOMER.
- H(+) + a peptidoglycan dimer (S. aureus) + Undecaprenyl diphosphate ⇌ 2 undecaprenyldiphospho-N-acetyl-(N-acetylglucosaminyl)muramoyl-L-alanyl-D-isoglutaminyl-(glycyl)5-L-lysyl-D-alanyl-D-alanine in the intracellular. MNXR62347_i (EC 2.4.1.129), encoded by MetaCyc_GHVE_492_MONOMER or MetaCyc_GHVE_1062_MONOMER.
- H(+) + a peptidoglycan dimer (meso-diaminopimelate containing) + Undecaprenyl diphosphate ⇌ 2 N-acetylmuramoyl-L-alanyl-D-glutamyl-meso-2,6-diaminopimelyl-D-alanyl-D-alanine-diphosphoundecaprenyl-N-acetylglucosamine in the intracellular. MNXR63920_i (EC 2.4.1.129), encoded by MetaCyc_GHVE_492_MONOMER or MetaCyc_GHVE_1062_MONOMER.
- H(+) + a peptidoglycan dimer (E. faeciums) + Undecaprenyl diphosphate ⇌ 2 N-acetylmuramoyl-L-alanyl-D-isoglutaminyl-N-(β-D-asparaginyl)-L-lysyl-D-alanyl-D-alanine-diphosphoundecaprenyl-N-acetylglucosamine in the intracellular. MNXR62357_i (EC 2.4.1.129), encoded by MetaCyc_GHVE_492_MONOMER or MetaCyc_GHVE_1062_MONOMER.
- a 16S rRNA pseudouridine516 ⇌ a 16S rRNA uridine516 in the intracellular. MNXR9196_i (EC 5.4.99.19), encoded by MetaCyc_GHVE_263_MONOMER.
- a 3' half-tRNA molecule with a hydroxyl on its 5' end ⇌ a ligated tRNA in the intracellular. MNXR24190_i (EC 6.5.1.-), encoded by MetaCyc_GHVE_252_MONOMER.
- H2O + phosphatidylglycerophosphate (1-octadecenoyl(9Z), 2-palmitoyl) ⇌ phosphate + 1-18:1-2-16:0-phosphatidylglycerol in the intracellular. MNXR62919_i (EC 3.1.3.27), encoded by MetaCyc_GHVE_250_MONOMER.
- H(+) + UDP-N-acetylmuramoyl-L-alanyl-gamma-D-glutamyl-L-lysyl-D-alanyl-D-alanine(3-) + ADP + phosphate ⇌ ATP + D-alanyl-D-alanine + UDP-N-acetylmuramoyl-L-alanyl-D-gamma-glutamyl-L-lysine(3-) in the intracellular. MNXR26369_i (EC 6.3.2.10), encoded by MetaCyc_GHVE_1580_MONOMER.
- H2O + a glycopeptide-D-mannosyl-N4-(N-acetyl-D-glucosaminyl)2-asparagine ⇌ a glycopeptide-D-mannosyl-N4-N-acetyl-D-glucosamine + N-acetyl-D-glucosamine-asparagine in the intracellular. MNXR61732_i (EC 3.2.1.96), encoded by MetaCyc_GHVE_212_MONOMER.
- pyruvate + hydroxylamine ⇌ H2O + pyruvate oxime in the intracellular. MNXR22557_i, no gene assigned.
- a tRNA pseudouridine38-40 ⇌ a tRNA uridine38-40 in the intracellular. MNXR48354_i (EC 5.4.99.12), encoded by MetaCyc_GHVE_748_MONOMER or MetaCyc_GHVE_1054_MONOMER or MetaCyc_GHVE_78_MONOMER.
- 2-Hydroxy-2,4-pentadienoate ⇌ (3Z)-2-oxopent-3-enoate in the intracellular. MNXR63002_i, no gene assigned.
- H2O + 4-coumaroyl-CoA ⇌ 3-(4-hydroxyphenyl)-3-hydroxy-propionyl-CoA in the intracellular. MNXR21330_i (EC 4.2.1.17), encoded by MetaCyc_GHVE_722_MONOMER or MetaCyc_GHVE_833_MONOMER or MetaCyc_GHVE_508_MONOMER or MetaCyc_GHVE_1467_MONOMER.
- H(+) + GMP(3-) + adenosylcobalamin 5'-phosphate ⇌ adenosylcobinamide-GDP + alpha-ribazole 5'-phosphate(2-) in the intracellular. MNXR11325_i (EC 2.7.8.26), encoded by MetaCyc_GHVE_72_MONOMER.
- H2O + adenosine 3',5'-bisphosphate ⇌ AMP + phosphate in the intracellular. Adenosine 3',5'-bisphosphate 3'-phosphohydrolase (EC 3.1.3.7), encoded by MetaCyc_GHVE_57_MONOMER.
- ATP + double-stranded DNA ⇌ a negatively supercoiled DNA + ADP + phosphate in the intracellular. MNXR61838_i (EC 5.99.1.3), encoded by MetaCyc_GHVE_5_MONOMER or MetaCyc_GHVE_6_MONOMER.
- a negatively supercoiled DNA ⇌ a relaxed DNA in the intracellular. MNXR20040_i (EC 5.99.1.2), encoded by MetaCyc_GHVE_880_MONOMER.
- a DNA containing a apyrimidinic site ⇌ a damaged DNA pyrimidine in the intracellular. MNXR24138_i (EC 4.2.99.18), encoded by MetaCyc_GHVE_431_MONOMER or MetaCyc_GHVE_805_MONOMER or MetaCyc_GHVE_1321_MONOMER.
- a 3'-terminal unsaturated sugar + a 5'-phosphopolynucleotide ⇌ a DNA containing abasic site in the intracellular. MNXR20028_i (EC 4.2.99.18), encoded by MetaCyc_GHVE_431_MONOMER or MetaCyc_GHVE_805_MONOMER or MetaCyc_GHVE_1321_MONOMER.
- H2O + adenosylcobalamin 5'-phosphate ⇌ adenosylcobalamin + phosphate in the intracellular. MNXR9339_i (EC 3.1.3.73), encoded by MetaCyc_GHVE_1576_MONOMER.
- an insertion sequence element IS30 ⇌ an insertion sequence IS30 with integrated transposon in the intracellular. MNXR24206_i (EC 2.7.7.-), encoded by MetaCyc_GHVE_1650_MONOMER.
- ADP + single-stranded DNA + phosphate ⇌ a supercoiled duplex DNA + ATP in the intracellular. MNXR63871_i, encoded by MetaCyc_GHVE_51_MONOMER or MetaCyc_GHVE_1099_MONOMER or MetaCyc_GHVE_1638_MONOMER.
- (6R)-5,10-methenyltetrahydrofolate + ADP + phosphate ⇌ (6S)-5-formyltetrahydrofolate(2-) + ATP in the intracellular. MNXR2316_i (EC 6.3.3.2), encoded by MetaCyc_GHVE_1540_MONOMER.
- H2O + a nucleoside 2',3'-cyclic phosphate ⇌ H(+) + nucleoside 3'-phosphate in the intracellular. Nucleoside-2',3'-cyclic-phosphate 3'-nucleotidohydrolase (EC 3.1.4.16), encoded by MetaCyc_GHVE_1539_MONOMER.
- H(+) + a protein N-phospho-L-histidine + ADP ⇌ ATP + a [protein]-L-histidine in the intracellular. MNXR19579_i (EC 2.7.13.3), encoded by MetaCyc_GHVE_363_MONOMER or MetaCyc_GHVE_1526_MONOMER.
- glycine + L-tyrosine zwitterion + L-aspartate(1-) + L-lysinium(1+) + L-threonine zwitterion + L-isoleucine zwitterion + L-leucine zwitterion + L-valine zwitterion + L-argininium(1+) + L-asparagine zwitterion + glutamate(1-) + L-glutamine zwitterion + L-proline + L-histidine zwitterion + L-alanine zwitterion + L-serine + L-cysteine zwitterion + L-methionine zwitterion + L-phenylalanine + L-tryptophan zwitterion + AMP + GMP(3-) + CMP + UMP(2-) + dAMP + dGMP(2-) + dCMP(2-) + dTMP + glycogen + ATP → ADP + phosphate + biomass in the biomass. BIOMASS_REACTION, no gene assigned.
- H(+) + isobutyryl-CoA + FAD ⇌ H(+) + FADH2 + methylacrylyl-CoA in the intracellular. MNXR62024_i (EC 1.3.8.-), no gene assigned.